One subsystem of KBase model GCF_000007865.1, a genome-scale metabolic model of Mycobacterium avium subsp. paratuberculosis K-10: 6 reactions and 3 genes.
The model file names no subsystems; reactions are grouped by the subsystem or pathway that their identifiers have in BiGG, VMH, KEGG or MetaCyc, so a group may be only a fragment of its pathway.

reaction | equation | compartment | EC | gene rule | PMID
5,10-methylenetetrahydrofolate:NADP+ oxidoreductase | NADP + 5-10-Methylenetetrahydrofolate ⇌ NADPH + 5-10-Methenyltetrahydrofolate | cytosol | 1.5.1.5 | MAP_RS17805 | -
5,10-Methenyltetrahydrofolate 5-hydrolase(decyclizing) | H2O + 5-10-Methenyltetrahydrofolate ⇌ H+ + 10-Formyltetrahydrofolate | cytosol | 3.5.4.9 | MAP_RS17805 | -
5-Formyltetrahydrofolate cyclo-ligase (ADP-forming) | ATP + 5-Formyltetrahydrofolate → ADP + Phosphate + 5-10-Methenyltetrahydrofolate | cytosol | 6.3.3.2 | MAP_RS04675 | -
5,6,7,8-Tetrahydrofolate:NADP+ oxidoreductase | NADP + Tetrahydrofolate ⇌ NADPH + H+ + Dihydrofolate | cytosol | 1.5.1.3 | MAP_RS14675 | -
Dihydrofolate:NADP+ oxidoreductase | NADP + Dihydrofolate ⇌ NADPH + H+ + Folate | cytosol | 1.5.1.3 | MAP_RS14675 | -
5-methyltetrahydrofolate:NADP+ oxidoreductase | NADPH + H+ + 5-10-Methylenetetrahydrofolate → NADP + 5-Methyltetrahydrofolate | cytosol | 1.5.1.20 | - | -

Genes: MAP_RS17805, MAP_RS04675, MAP_RS14675

Subsystem: One carbon pool by folate